Gut microbiome atlas model msp_0627: genome-scale metabolic model of Bifidobacterium breve (metagenomic species pangenome msp_0627)
An automatically built model of a metagenomic species pangenome from the Human Gut Microbiome Atlas. It has no gene rules.

The model has 1596 reactions, 1591 metabolites and 0 genes. Metabolites by compartment: cytosol 1439, boundary 148, extracellular 3, extracellularC 1.
The model file names no subsystems; reactions are grouped by the subsystem or pathway that their identifiers have in BiGG, VMH, KEGG or MetaCyc, so a group may be only a fragment of its pathway.

Subsystems (reactions, genes):
- Reactions with no subsystem: 465, 0
- Transport: 160, 0
- Exchange and demand reactions: 139, 0
- Purine metabolism: 67, 0
- Pyrimidine metabolism: 37, 0
- Fatty acid biosynthesis: 35, 0
- Arginine and proline metabolism: 26, 0
- Cysteine and methionine metabolism: 23, 0
- Starch and sucrose metabolism: 22, 0
- Glycolysis / Gluconeogenesis: 20, 0
- Glycine, serine and threonine metabolism: 20, 0
- Galactose metabolism: 20, 0
- Alanine, aspartate and glutamate metabolism: 19, 0
- Nicotinate and nicotinamide metabolism: 18, 0
- Porphyrin and chlorophyll metabolism: 17, 0
- Phenylalanine, tyrosine and tryptophan biosynthesis: 17, 0
- Terpenoid backbone biosynthesis: 17, 0
- Aminoacyl-tRNA biosynthesis: 17, 0
- One carbon pool by folate: 16, 0
- Lysine biosynthesis: 15, 0
- Pentose phosphate pathway: 15, 0
- Folate biosynthesis: 14, 0
- Glycerolipid metabolism: 14, 0
- Amino sugar and nucleotide sugar metabolism: 13, 0
- Valine, leucine and isoleucine biosynthesis: 13, 0
- Pyruvate metabolism: 12, 0
- Thiamine metabolism: 12, 0
- Histidine metabolism: 12, 0
- Pantothenate and CoA biosynthesis: 11, 0
- Methane metabolism: 11, 0
- Pentose and glucuronate interconversions: 11, 0
- Citrate cycle (TCA cycle): 11, 0
- Peptidoglycan biosynthesis: 11, 0
- Fructose and mannose metabolism: 10, 0
- Butanoate metabolism: 10, 0
- Vitamin B6 metabolism: 9, 0
- Phenylalanine metabolism: 9, 0
- Glyoxylate and dicarboxylate metabolism: 9, 0
- Glycerophospholipid metabolism: 9, 0
- Drug metabolism - other enzymes: 8, 0
- Glutathione metabolism: 7, 0
- Streptomycin biosynthesis: 7, 0
- Tyrosine metabolism: 7, 0
- Riboflavin metabolism: 6, 0
- Propanoate metabolism: 6, 0
- Tryptophan metabolism: 6, 0
- Aminobenzoate degradation: 6, 0
- Sphingolipid metabolism: 6, 0
- Selenocompound metabolism: 6, 0
- Nitrogen metabolism: 5, 0
- Ubiquinone and other terpenoid-quinone biosynthesis: 5, 0
- Benzoate degradation: 5, 0
- Valine, leucine and isoleucine degradation: 5, 0
- Lipopolysaccharide biosynthesis: 5, 0
- Chloroalkane and chloroalkene degradation: 5, 0
- Lysine degradation: 4, 0
- Primary bile acid biosynthesis: 4, 0
- Xylene degradation: 4, 0
- D-Glutamine and D-glutamate metabolism: 3, 0
- D-Alanine metabolism: 3, 0
- Sulfur metabolism: 3, 0
- Biotin metabolism: 3, 0
- C5-Branched dibasic acid metabolism: 3, 0
- Ascorbate and aldarate metabolism: 3, 0
- Lipoic acid metabolism: 3, 0
- alpha-Linolenic acid metabolism: 3, 0
- Drug metabolism - cytochrome P450: 3, 0
- Taurine and hypotaurine metabolism: 2, 0
- beta-Alanine metabolism: 2, 0
- Carbon fixation in photosynthetic organisms: 2, 0
- Inositol phosphate metabolism: 2, 0
- L-idonate degradation: 2, 0
- Cyanoamino acid metabolism: 2, 0
- Phosphonate and phosphinate metabolism: 2, 0
- Fatty Acid Degradation: 2, 0
- Phenylpropanoid biosynthesis: 2, 0
- Polyketide sugar unit biosynthesis: 2, 0
- Biosynthesis of vancomycin group antibiotics: 2, 0
- Naphthalene degradation: 2, 0
- Metabolism of xenobiotics by cytochrome P450: 2, 0
- Sesquiterpenoid and triterpenoid biosynthesis: 2, 0
- (aminomethyl)phosphonate degradation: 1, 0
- pyruvate fermentation to acetate and lactate I: 1, 0
- superpathway of chorismate metabolism: 1, 0
- S-methyl-5-thio-alpha-D-ribose 1-phosphate degradation II: 1, 0
- pentose phosphate pathway (oxidative branch) I: 1, 0
- sorbitol biosynthesis II: 1, 0
- glycerol degradation V: 1, 0
- choline-O-sulfate degradation: 1, 0
- Synthesis and degradation of ketone bodies: 1, 0
- succinoglycan biosynthesis: 1, 0
- Toluene degradation: 1, 0
- sedoheptulose bisphosphate bypass: 1, 0
- Retinol metabolism: 1, 0
- L-lysine biosynthesis I: 1, 0
- phenylmercury acetate degradation: 1, 0
- methylglyoxal degradation VI: 1, 0
- superpathway of seleno-compound metabolism: 1, 0
- Steroid hormone biosynthesis: 1, 0
- 4-hydroxyphenylacetate degradation: 1, 0
- D-Arginine and D-ornithine metabolism: 1, 0
- lactose degradation II: 1, 0
- Caprolactam degradation: 1, 0
- Chlorocyclohexane and chlorobenzene degradation: 1, 0
- Styrene degradation: 1, 0
- poly(ribitol phosphate) wall teichoic acid biosynthesis I (B. subtilis): 1, 0
- Butirosin and neomycin biosynthesis: 1, 0
- Limonene and pinene degradation: 1, 0
- Biosynthesis of ansamycins: 1, 0
- kojibiose degradation: 1, 0
- long-chain fatty acid activation: 1, 0
- N-Glycan biosynthesis: 1, 0
- S-adenosyl-L-methionine cycle I: 1, 0
- Ether lipid metabolism: 1, 0
- Glycosphingolipid biosynthesis - ganglio series: 1, 0
- Penicillin and cephalosporin biosynthesis: 1, 0
- Steroid biosynthesis: 1, 0
- UREA CYCLE: 1, 0
- Biosynthesis of unsaturated fatty acids: 1, 0
- Geraniol degradation: 1, 0
- enterobacterial common antigen biosynthesis: 1, 0
- superpathway of cytosolic glycolysis (plants), pyruvate dehydrogenase and TCA cycle: 1, 0
- superpathway of fatty acid biosynthesis II (plant): 1, 0
- superpathway of branched chain amino acid biosynthesis: 1, 0
- spermine and spermidine degradation I: 1, 0
- superpathway of phospholipid biosynthesis I (bacteria): 1, 0
- ketogluconate metabolism: 1, 0
- ATP biosynthesis: 1, 0
- L-leucine degradation I: 1, 0

Biomass reaction Biomass_Bacteria: 54.613 H2O + 59.98 ATP + 0.001787 NAD + 4.5e-05 NADH + 0.000335 NADPH + 0.000112 NADP + 0.000168 CoA + 0.01128 NH3 + 0.000223 FAD + 0.000223 Pyridoxal phosphate + 0.000223 S-Adenosyl-L-methionine + 0.000279 Acetyl-CoA + 0.2557 L-Glutamate + 0.000223 Heme + 0.003008 Mn2+ + 0.5953 Glycine + 0.003008 Zn2+ + 0.4991 L-Alanine + 0.2091 GTP + 0.3334 L-Lysine + 0.2342 L-Aspartate + 0.000223 GSH + 0.00376 Sulfate + 0.2874 L-Arginine + 0.1298 CTP + 0.2557 L-Glutamine + 0.2097 L-Serine + 0.000223 TPP + 0.003008 Cu2+ + 0.1493 L-Methionine + 0.1401 UTP + 0.004512 Ca2+ + 0.05523 L-Tryptophan + 0.18 L-Phenylalanine + 0.134 L-Tyrosine + 3.1e-05 Malonyl-CoA + 9.8e-05 Succinyl-CoA + 0.08899 L-Cysteine + 0.000223 Tetrahydrofolate + 0.004512 Cl- + 0.4378 L-Leucine + 0.02481 dATP + 0.03327 Putrescine + 0.0921 L-Histidine + 0.000223 5-10-Methylenetetrahydrofolate + 0.2148 L-Proline + 0.2342 L-Asparagine + 0.003008 Co2+ + 0.4119 L-Valine + 0.2465 L-Threonine + 0.000223 10-Formyltetrahydrofolate + 0.000223 Chorismate + 0.000223 Riboflavin + 0.02561 dGTP + 0.007519 Mg + 0.006744 Spermidine + 0.2823 L-Isoleucine + 0.000223 5-Methyltetrahydrofolate + 0.02561 dCTP + 0.02481 TTP + 0.000223 Siroheme + 5.5e-05 Bactoprenyl diphosphate + 0.006767 Fe2+ + 0.006767 fe3 + 0.001345 two linked disacharide tripeptide murein units (uncrosslinked, middle of chain) + 0.000605 two disacharide linked murein units, tripeptide crosslinked tetrapeptide (A2pm->D-ala) (middle of chain) + 0.005381 two linked disacharide tetrapeptide murein units (uncrosslinked, middle of chain) + 0.005448 two disacharide linked murein units, tetrapeptide corsslinked tetrapeptide (A2pm->D-ala) (middle of chain) + 0.000673 three disacharide linked murein units (tetrapeptide crosslinked tetrapeptide (A2pm->D-ala) & tetrapeptide corsslinked tetrapeptide (A2pm->D-ala)) (middle of chain) => 59.81 ADP + 58.8062 Phosphate + 0.7498 PPi + 59.81 H+ + Biomass